One subsystem of Streptomyces albus (jmcamza/biotech-strains-gems), a genome-scale metabolic model of Streptomyces albus: 21 reactions and 27 genes.
The model file names no subsystems; reactions are grouped by the subsystem or pathway that their identifiers have in BiGG, VMH, KEGG or MetaCyc, so a group may be only a fragment of its pathway.

1. Adenylosuccinate synthase, EC 6.3.4.4
   L-Aspartate + GTP + IMP => N6-(1,2-Dicarboxyethyl)-AMP + GDP + 2 H+ + Phosphate  (cytosol)
   Genes: WP_040250357.1

2. Adenylsuccinate lyase, EC 4.3.2.2
   N6-(1,2-Dicarboxyethyl)-AMP <=> AMP + Fumarate  (cytosol)
   Genes: WP_040253465.1 or WP_052482711.1

3. Adenylosuccinate lyase, EC 4.3.2.2
   (S)-2-[5-Amino-1-(5-phospho-D-ribosyl)imidazole-4-carboxamido]succinate <=> 5-Amino-1-(5-Phospho-D-ribosyl)imidazole-4-carboxamide + Fumarate  (cytosol)
   Genes: WP_040253465.1 or WP_052482711.1

4. Phosphoribosylaminoimidazolecarboxamide formyltransferase, EC 2.1.2.3
   10-Formyltetrahydrofolate + 5-Amino-1-(5-Phospho-D-ribosyl)imidazole-4-carboxamide <=> 5-Formamido-1-(5-phospho-D-ribosyl)imidazole-4-carboxamide + 5,6,7,8-Tetrahydrofolate  (cytosol)
   Genes: WP_078845133.1

5. IMP cyclohydrolase, EC 3.5.4.10
   H2O + IMP <=> 5-Formamido-1-(5-phospho-D-ribosyl)imidazole-4-carboxamide  (cytosol)
   Genes: WP_078845133.1

6. Phosphoribosylglycinamide formyltransferase, EC 2.1.2.2
   10-Formyltetrahydrofolate + N1-(5-Phospho-D-ribosyl)glycinamide <=> N2-Formyl-N1-(5-phospho-D-ribosyl)glycinamide + H+ + 5,6,7,8-Tetrahydrofolate  (cytosol)
   Genes: WP_078845132.1

7. Phosphoribosylformylglycinamidine synthase, EC 6.3.5.3
   ATP + N2-Formyl-N1-(5-phospho-D-ribosyl)glycinamide + L-Glutamine + H2O => ADP + 2-(Formamido)-N1-(5-phospho-D-ribosyl)acetamidine + L-Glutamate + H+ + Phosphate  (cytosol)
   Genes: WP_040251747.1 and WP_040251750.1

8. Phosphoribosylaminoimidazole synthase, EC 6.3.3.1
   ATP + 2-(Formamido)-N1-(5-phospho-D-ribosyl)acetamidine => ADP + 5-amino-1-(5-phospho-D-ribosyl)imidazole + 2 H+ + Phosphate  (cytosol)
   Genes: WP_040251771.1

9. Aspartate carbamoyltransferase, EC 2.1.3.2
   L-Aspartate + Carbamoyl phosphate => N-Carbamoyl-L-aspartate + H+ + Phosphate  (cytosol)
   Genes: WP_040255102.1

10. Dihydroorotase, EC 3.5.2.3
   (S)-Dihydroorotate + H2O <=> N-Carbamoyl-L-aspartate + H+  (cytosol)
   Genes: WP_040258463.1

11. CTP synthase (glutamine), EC 6.3.4.2
   ATP + L-Glutamine + H2O + UTP => ADP + CTP + L-Glutamate + 2 H+ + Phosphate  (cytosol)
   Genes: WP_040250556.1 or WP_040254797.1

12. Dihydoorotic acid dehydrogenase (quinone8)
   (S)-Dihydroorotate + Ubiquinone-8 => Orotate + Ubiquinol-8  (cytosol)
   Genes: WP_040255108.1

13. Orotate phosphoribosyltransferase, EC 2.4.2.10
   Orotidine 5'-phosphate + Diphosphate <=> Orotate + 5-Phospho-alpha-D-ribose 1-diphosphate  (cytosol)
   Genes: WP_040250393.1

14. Glutamine phosphoribosyldiphosphate amidotransferase, EC 2.4.2.14
   L-Glutamine + H2O + 5-Phospho-alpha-D-ribose 1-diphosphate => L-Glutamate + Diphosphate + 5-Phospho-beta-D-ribosylamine  (cytosol)
   Genes: WP_040251769.1 or WP_040254451.1

15. Phosphoribosylglycinamide synthase, EC 6.3.4.13
   ATP + Glycine + 5-Phospho-beta-D-ribosylamine <=> ADP + N1-(5-Phospho-D-ribosyl)glycinamide + H+ + Phosphate  (cytosol)
   Genes: WP_040251727.1

16. Dihydroorotic acid (menaquinone-8)
   (S)-Dihydroorotate + Menaquinone 8 => Menaquinol 8 + Orotate  (cytosol)
   Genes: WP_040255108.1

17. IMP dehydrogenase, EC 1.1.1.205
   H2O + IMP + Nicotinamide adenine dinucleotide => H+ + Nicotinamide adenine dinucleotide - reduced + Xanthosine 5'-phosphate  (cytosol)
   Genes: WP_040250595.1 or WP_040252775.1 or WP_040255233.1 or WP_052483141.1 or (WP_040252772.1 and WP_040252775.1 and WP_040255121.1)

18. GMP synthase, EC 6.3.5.2
   ATP + Ammonium + Xanthosine 5'-phosphate => AMP + GMP + 2 H+ + Diphosphate  (cytosol)
   Genes: WP_040250831.1

19. GMP synthase, EC 6.3.5.2
   ATP + L-Glutamine + H2O + Xanthosine 5'-phosphate => AMP + L-Glutamate + GMP + 2 H+ + Diphosphate  (cytosol)
   Genes: WP_040250831.1 or WP_040252802.1

20. Orotidine-5'-phosphate decarboxylase, EC 4.1.1.23
   H+ + Orotidine 5'-phosphate => CO2 + UMP  (cytosol)
   Genes: WP_040255109.1

21. Phosphoribosylaminoimidazolesuccinocarboxamide synthase, EC 6.3.2.6
   5-amino-1-(5-phospho-D-ribosyl)imidazole-4-carboxylate + L-Aspartate + ATP => (S)-2-[5-Amino-1-(5-phospho-D-ribosyl)imidazole-4-carboxamido]succinate + ADP + H+ + Phosphate  (cytosol)
   Genes: WP_040251732.1

Genes: WP_040253465.1, WP_052482711.1, WP_040250357.1, WP_078845133.1, WP_040255102.1, WP_040250556.1, WP_040254797.1, WP_040255108.1, WP_040258463.1, WP_078845132.1, WP_040251769.1, WP_040254451.1, WP_040250831.1, WP_040252802.1, WP_040250595.1, WP_040252775.1, WP_040255233.1, WP_052483141.1, WP_040252772.1, WP_040255121.1, WP_040255109.1, WP_040250393.1, WP_040251727.1, WP_040251771.1, WP_040251732.1, WP_040251747.1, WP_040251750.1

Subsystem: Purine and Pyrimidine Biosynthesis